One subsystem of AGORA2 Rothia mucilaginosa ATCC 25296, a genome-scale metabolic model of Rothia mucilaginosa ATCC 25296, version 2.01: 9 reactions and 13 genes.

- 2 ATP + L-glutamine + H2O + Bicarbonate => 2 ADP + Carbamoyl phosphate + L-glutamate + 2 H+ + phosphate in the cytosol. Carbamoyl-Phosphate Synthase (Glutamine-Hydrolysing) (EC 6.3.5.5), encoded by 553201.3.1184_1.peg or 553201.3.1185_4.peg.
- L-aspartate + Carbamoyl phosphate => N-Carbamoyl-L-aspartate + H+ + phosphate in the cytosol. aspartate carbamoyltransferase (EC 2.1.3.2), encoded by 553201.3.1188_5.peg.
- (S)-dihydroorotate + H2O <=> N-Carbamoyl-L-aspartate + H+ in the cytosol. Dihydroorotase (EC 3.5.2.3), encoded by 553201.3.1187_6.peg.
- ATP + L-glutamine + H2O + UTP => ADP + CTP + L-glutamate + 2 H+ + phosphate in the cytosol. CTP Synthase (Glutamine) (EC 6.3.4.2), encoded by 553201.3.223_19.peg.
- (S)-dihydroorotate + Ubiquinone-8 => Orotate + Ubiquinol-8 in the cytosol. dihydoorotic acid dehydrogenase (quinone8) (EC 1.3.5.2), encoded by 553201.3.1509_7.peg.
- Orotate + 5-Phospho-alpha-D-ribose 1-diphosphate => Orotidine 5-phosphate + Diphosphate in the cytosol. Orotidine-5-phosphate pyrophosphate phosphoribosyltransferase (EC 2.4.2.10), encoded by 553201.3.456_13.peg.
- H+ + Orotidine 5-phosphate => CO2 + UMP in the cytosol. Orotidine-5-Phosphate Decarboxylase (EC 4.1.1.23), encoded by 553201.3.1183_14.peg.
- (S)-dihydroorotate + Menaquinone 8 => Menaquinol 8 + Orotate in the cytosol. dihydroorotic acid (menaquinone-8) (EC 1.3.5.2), encoded by 553201.3.1509_7.peg.
- alpha-D-Ribose 5-phosphate + uracil <=> H2O + Pseudouridine 5-phosphate in the cytosol. yUMP synthetase (EC 4.2.1.70), encoded by (truB [ROTMU0001_RS02280] and truA [ROTMU0001_RS04750]) or unknown genes and ROTMU0001_RS01555 and ROTMU0001_RS08765 and ROTMU0001_RS01280).

Subsystem: Pyrimidine synthesis